AAA027L17_SEED_model (celawson87/reverseEcology): Phenylalanine, tyrosine and tryptophan biosynthesis
Organism: an organism or community that the file does not name
4 reactions and 3 genes.
The model file names no subsystems; reactions are grouped by the subsystem or pathway that their identifiers have in BiGG, VMH, KEGG or MetaCyc, so a group may be only a fragment of its pathway.

1. Phosphoenolpyruvate:D-erythrose-4-phosphate, EC 2.5.1.54
   D-Erythrose4-phosphate + H2O + Phosphoenolpyruvate → DAHP + H+ + Phosphate  (cytosol_0)
   Genes: unknown genes and AAA027L17_AnnotatedGenome.CDS.1431

2. Prephenate hydro-lyase (decarboxylating), EC 4.2.1.91
   Prephenate + H+ → H2O + CO2 + Phenylpyruvate  (cytosol_0)
   Genes: AAA027L17_AnnotatedGenome.CDS.1339

3. Chorismate pyruvate-lyase (amino-accepting), EC 4.1.3.27
   NH3 + Chorismate → H+ + Pyruvate + H2O + Anthranilate  (cytosol_0)
   Genes: AAA027L17_AnnotatedGenome.CDS.1806 and unknown gene

4. Chorismate pyruvate-lyase (amino-accepting), EC 4.1.3.27
   L-Glutamine + Chorismate → H+ + Pyruvate + L-Glutamate + Anthranilate  (cytosol_0)
   Genes: AAA027L17_AnnotatedGenome.CDS.1806 and unknown gene

Genes: AAA027L17_AnnotatedGenome.CDS.1431, AAA027L17_AnnotatedGenome.CDS.1339, AAA027L17_AnnotatedGenome.CDS.1806